One subsystem of Lahtvee2016 - Automatically generated model for S. cerevisiae - tmp36_1 (BioModels MODEL1511100025), a genome-scale metabolic model of Saccharomyces cerevisiae: 49 reactions.

- 2 acetyl-CoA ⇌ coenzyme A + acetoacetyl-CoA in the cytosol. Acetyl-CoA acetyltransferase (EC 2.3.1.9), no gene assigned.
- ATP + lauric acid + coenzyme A → AMP + lauroyl-CoA + diphosphate in the cytosol. Long-chain-fatty-acid--CoA ligase 1 (EC 6.2.1.3), no gene assigned.
- malonyl-CoA + lauroyl-CoA → coenzyme A + CO2 + 3-keto-C14-CoA in the cytosol. Elongation of fatty acids protein 1, no gene assigned.
- NADPH + 3-keto-C14-CoA → NADP(+) + 3-hydroxy-C14-CoA in the cytosol. Microsomal beta-keto-reductase (EC 1.-.-.-), no gene assigned.
- 3-hydroxy-C14-CoA → H2O + trans-2-C14-CoA in the cytosol. Model-specific reaction, involved in the elongation of fatty acids, no gene assigned.
- NADPH + trans-2-C14-CoA → NADP(+) + myristoyl-CoA in the cytosol. Enoyl reductase TSC13 (EC 1.3.1.38), no gene assigned.
- malonyl-CoA + myristoyl-CoA → coenzyme A + CO2 + 3-keto-C16-CoA in the cytosol. Elongation of fatty acids protein 1, no gene assigned.
- NADPH + 3-keto-C16-CoA → NADP(+) + 3-hydroxy-C16-CoA in the cytosol. Microsomal beta-keto-reductase (EC 1.-.-.-), no gene assigned.
- 3-hydroxy-C16-CoA → H2O + trans-2-C16-CoA in the cytosol. Model-specific reaction, involved in the elongation of fatty acids, no gene assigned.
- NADPH + trans-2-C16-CoA → NADP(+) + palmitoyl-CoA in the cytosol. Enoyl reductase TSC13 (EC 1.3.1.38), no gene assigned.
- malonyl-CoA + palmitoyl-CoA → coenzyme A + CO2 + 3-keto-C18-CoA in the cytosol. Elongation of fatty acids protein 2, no gene assigned.
- NADPH + 3-keto-C18-CoA → NADP(+) + 3-hydroxy-C18-CoA in the cytosol. Microsomal beta-keto-reductase (EC 1.-.-.-), no gene assigned.
- 3-hydroxy-C18-CoA → H2O + trans-2-C18-CoA in the cytosol. Model-specific reaction, involved in the elongation of fatty acids, no gene assigned.
- NADPH + trans-2-C18-CoA → NADP(+) + octadecanoyl-CoA in the cytosol. Enoyl reductase TSC13 (EC 1.3.1.38), no gene assigned.
- malonyl-CoA + octadecanoyl-CoA → coenzyme A + CO2 + 3-keto-C20-CoA in the cytosol. Elongation of fatty acids protein 2, no gene assigned.
- NADPH + 3-keto-C20-CoA → NADP(+) + 3-hydroxy-C20-CoA in the cytosol. Microsomal beta-keto-reductase (EC 1.-.-.-), no gene assigned.
- 3-hydroxy-C20-CoA → H2O + trans-2-C20-CoA in the cytosol. Model-specific reaction, involved in the elongation of fatty acids, no gene assigned.
- NADPH + trans-2-C20-CoA → NADP(+) + C20-CoA in the cytosol. Enoyl reductase TSC13 (EC 1.3.1.38), no gene assigned.
- malonyl-CoA + C20-CoA → coenzyme A + CO2 + 3-keto-C22-CoA in the cytosol. Elongation of fatty acids protein 2, no gene assigned.
- NADPH + 3-keto-C22-CoA → NADP(+) + 3-hydroxy-C22-CoA in the cytosol. Microsomal beta-keto-reductase (EC 1.-.-.-), no gene assigned.
- 3-hydroxy-C22-CoA → H2O + trans-2-C22-CoA in the cytosol. Model-specific reaction, involved in the elongation of fatty acids, no gene assigned.
- NADPH + trans-2-C22-CoA → NADP(+) + C22-CoA in the cytosol. Enoyl reductase TSC13 (EC 1.3.1.38), no gene assigned.
- malonyl-CoA + C22-CoA → coenzyme A + CO2 + 3-keto-C24-CoA in the cytosol. Elongation of fatty acids protein 2, no gene assigned.
- NADPH + 3-keto-C24-CoA → NADP(+) + 3-hydroxy-C24-CoA in the cytosol. Microsomal beta-keto-reductase (EC 1.-.-.-), no gene assigned.
- 3-hydroxy-C24-CoA → H2O + trans-2-C24-CoA in the cytosol. Model-specific reaction, involved in the elongation of fatty acids, no gene assigned.
- NADPH + trans-2-C24-CoA → NADP(+) + C24-CoA in the cytosol. Enoyl reductase TSC13 (EC 1.3.1.38), no gene assigned.
- malonyl-CoA + C24-CoA → coenzyme A + CO2 + 3-keto-C26-CoA in the cytosol. Elongation of fatty acids protein 2, no gene assigned.
- NADPH + 3-keto-C26-CoA → NADP(+) + 3-hydroxy-C26-CoA in the cytosol. Microsomal beta-keto-reductase (EC 1.-.-.-), no gene assigned.
- 3-hydroxy-C26-CoA → H2O + trans-2-C26-CoA in the cytosol. Model-specific reaction, involved in the elongation of fatty acids, no gene assigned.
- NADPH + trans-2-C26-CoA → NADP(+) + C26-CoA in the cytosol. Enoyl reductase TSC13 (EC 1.3.1.38), no gene assigned.
- octadecanoyl-CoA + 0.5 O2 → H2O + octadecanoyl-9-ene-CoA in the cytosol. Acyl-CoA desaturase 1 (EC 1.14.19.1), no gene assigned.
- 0.00829 decanoyl-CoA + 0.00828 lauroyl-CoA + 0.0192 myristoyl-CoA + 0.154 palmitoyl-CoA + 0.0375 octadecanoyl-CoA + 0.00573 tetradecanoyl-9-ene-CoA + 0.605 hexadecanoyl-9-ene-CoA + 0.162 octadecanoyl-9-ene-CoA → acyl CoAs in the cytosol. Model-specific reaction, pools acyl-CoAs, no gene assigned.
- palmitoyl-CoA + 0.5 O2 → H2O + hexadecanoyl-9-ene-CoA in the cytosol. Acyl-CoA desaturase 1 (EC 1.14.19.1), no gene assigned.
- myristoyl-CoA + 0.5 O2 → H2O + tetradecanoyl-9-ene-CoA in the cytosol. Acyl-CoA desaturase 1 (EC 1.14.19.1), no gene assigned.
- ATP + myristic acid + coenzyme A → AMP + myristoyl-CoA + diphosphate in the cytosol. Long-chain-fatty-acid--CoA ligase 1 (EC 6.2.1.3), no gene assigned.
- ATP + palmitic acid + coenzyme A → AMP + palmitoyl-CoA + diphosphate in the cytosol. Long-chain-fatty-acid--CoA ligase 1 (EC 6.2.1.3), no gene assigned.
- ATP + stearic acid + coenzyme A → AMP + octadecanoyl-CoA + diphosphate in the cytosol. Long-chain-fatty-acid--CoA ligase 3 (EC 6.2.1.3), no gene assigned.
- ATP + coenzyme A + hexadecanoyl-9-ene acid → AMP + diphosphate + hexadecanoyl-9-ene-CoA in the cytosol. Long-chain-fatty-acid--CoA ligase 4 (EC 6.2.1.3), no gene assigned.
- ATP + oleic acid + coenzyme A → AMP + diphosphate + octadecanoyl-9-ene-CoA in the cytosol. Long-chain-fatty-acid--CoA ligase 4 (EC 6.2.1.3), no gene assigned.
- ATP + coenzyme A + tetradecanoyl-9-ene acid → AMP + diphosphate + tetradecanoyl-9-ene-CoA in the cytosol. Long-chain-fatty-acid--CoA ligase 4 (EC 6.2.1.3), no gene assigned.
- acetyl-CoA + carnitinium → coenzyme A + O-acetylcarnitine in the cytosol. Carnitine acetyltransferase (EC 2.3.1.-), no gene assigned.
- NADPH [mitochondria] + trans-but-2-enoyl-[acp] [mitochondria] ⇌ NADP(+) [mitochondria] + butyryl-[acp] [cytosol]. Enoyl-[acyl-carrier protein] reductase [NADPH, B-specific], mitochondrial (EC 1.3.1.10), no gene assigned.
- NADPH + trans-hex-2-enoyl-[acp] ⇌ NADP(+) + hexanoyl-[acp] in the mitochondria. Enoyl-[acyl-carrier protein] reductase [NADPH, B-specific], mitochondrial (EC 1.3.1.10), no gene assigned.
- NADPH + trans-oct-2-enoyl-[acp] ⇌ NADP(+) + octanoyl-[acp] in the mitochondria. Enoyl-[acyl-carrier protein] reductase [NADPH, B-specific], mitochondrial (EC 1.3.1.10), no gene assigned.
- NADPH + trans-dec-2-enoyl-[acp] ⇌ NADP(+) + decanoyl-[acp] in the mitochondria. Enoyl-[acyl-carrier protein] reductase [NADPH, B-specific], mitochondrial (EC 1.3.1.10), no gene assigned.
- NADPH + trans-dodec-2-enoyl-[acp] ⇌ NADP(+) + dodecanoyl-[acp] in the mitochondria. Enoyl-[acyl-carrier protein] reductase [NADPH, B-specific], mitochondrial (EC 1.3.1.10), no gene assigned.
- NADPH + trans-tetradec-2-enoyl-[acp] ⇌ NADP(+) + tetradecanoyl-[acp] in the mitochondria. Enoyl-[acyl-carrier protein] reductase [NADPH, B-specific], mitochondrial (EC 1.3.1.10), no gene assigned.
- NADPH + trans-hexadec-2-enoyl-[acp] ⇌ NADP(+) + hexadecanoyl-[acp] in the mitochondria. Enoyl-[acyl-carrier protein] reductase [NADPH, B-specific], mitochondrial (EC 1.3.1.10), no gene assigned.
- NADPH + trans-octadec-2-enoyl-[acp] ⇌ NADP(+) + stearoyl-[acp] in the mitochondria. Enoyl-[acyl-carrier protein] reductase [NADPH, B-specific], mitochondrial (EC 1.3.1.10), no gene assigned.

Subsystem: Fatty acid biosynthesis